# RNA degradation - Mycobacterium tuberculosis variant bovis BCG Korea 1168P
KEGG pathway mbk03018
Organism: Mycobacterium tuberculosis variant bovis BCG Korea 1168P (Prokaryotes > Bacteria > Actinomycetota > Mycobacterium)
Projected from a reference pathway through KEGG orthologs, so not all of it need apply to this organism.
Only part of this genome's gene assignments is listed here.
Class: Genetic Information Processing > Folding, sorting and degradation

Genes:
- K60_030940: polyphosphate kinase [K00937; EC 2.7.4.1]
- K60_028800: polynucleotide phosphorylase\/polyadenylase [K00962; EC 2.7.7.8]
- K60_010950: phosphopyruvate hydratase [K01689; EC 4.2.1.11]
- K60_004640: molecular chaperone GroEL [K04077; EC 5.6.1.7]
- K60_035550: chaperonin GroEL [K04077; EC 5.6.1.7]
- K60_013450: cold-shock DEAD-box protein A [K05592; EC 5.6.2.7]
- K60_025400: ribonuclease E rne [K08300; EC 3.1.26.12]
- K60_033620: transcriptional regulatory protein PvdS [K22468; EC 2.7.4.34]
